Pathway: One carbon pool by folate - Neorhizobium galegae bv. orientalis HAMBI 540
KEGG pathway ngg00670
Organism: Neorhizobium galegae bv. orientalis HAMBI 540 (Prokaryotes > Bacteria > Alphaproteobacteria > Neorhizobium)
The steps and any description are KEGG's general ones. This genome's genes are matched to them by orthology.
Class: Metabolism > Metabolism of cofactors and vitamins

[C1-unit interconversion, prokaryotes (module M00140, complete in this genome)]
1. Tetrahydrofolate <=> 5,10-Methylenetetrahydrofolate. 5,10-Methylenetetrahydrofolate + Glycine + H2O <=> Tetrahydrofolate + L-Serine (R00945, EC 2.1.2.1). Catalysed by glycine hydroxymethyltransferase: RG540_CH11270.
2. 5,10-Methylenetetrahydrofolate <=> 5,10-Methenyltetrahydrofolate. 5,10-Methylenetetrahydrofolate + NADP+ <=> 5,10-Methenyltetrahydrofolate + NADPH (R01220, EC 1.5.1.5). Catalysed by methylenetetrahydrofolate dehydrogenase (NADP+) / methenyltetrahydrofolate cyclohydrolase: folD (RG540_CH02130).
3. 5,10-Methenyltetrahydrofolate <=> 10-Formyltetrahydrofolate. 5,10-Methenyltetrahydrofolate + H2O <=> 10-Formyltetrahydrofolate + H+ (R01655, EC 3.5.4.9). Catalysed by methylenetetrahydrofolate dehydrogenase (NADP+) / methenyltetrahydrofolate cyclohydrolase: folD.
4. 10-Formyltetrahydrofolate <=> Tetrahydrofolate. Tetrahydrofolate + Formate + ATP <=> ADP + Orthophosphate + 10-Formyltetrahydrofolate (R00943, EC 6.3.4.3). Catalysed by formate--tetrahydrofolate ligase: RG540_CH25770.

[Further reactions]
5-Methyltetrahydrofolate <=> Tetrahydrofolate. 5-Methyltetrahydrofolate + L-Homocysteine <=> Tetrahydrofolate + L-Methionine (R00946, EC 2.1.1.13). Catalysed by 5-methyltetrahydrofolate--homocysteine methyltransferase: RG540_CH20290, RG540_CH20400, RG540_CH22330.
Tetrahydrofolate <=> 5,10-Methylenetetrahydrofolate. [Protein]-S8-aminomethyldihydrolipoyllysine + Tetrahydrofolate <=> Dihydrolipoylprotein + 5,10-Methylenetetrahydrofolate + Ammonia (R04125, EC 2.1.2.10). Catalysed by glycine cleavage system T protein (aminomethyltransferase): RG540_CH19140.
5,10-Methylenetetrahydrofolate <=> Dihydrofolate. dUMP + 5,10-Methylenetetrahydrofolate <=> Dihydrofolate + dTMP (R02101, EC 2.1.1.45). Catalysed by thymidylate synthase: RG540_CH21320.
Dihydrofolate <=> Tetrahydrofolate. Tetrahydrofolate + NAD+ <=> Dihydrofolate + NADH + H+ (R00936, EC 1.5.1.3). Catalysed by dihydrofolate reductase: RG540_CH21310.
Dihydrofolate <=> Tetrahydrofolate. Tetrahydrofolate + NADP+ <=> Dihydrofolate + NADPH + H+ (R00939, EC 1.5.1.3). Catalysed by dihydrofolate reductase: RG540_CH21310.
5,10-Methylenetetrahydrofolate => 5-Methyltetrahydrofolate. 5-Methyltetrahydrofolate + NAD+ <=> 5,10-Methylenetetrahydrofolate + NADH + H+ (R07168, EC 1.5.1.54). Catalysed by methylenetetrahydrofolate reductase (NADH): RG540_CH38440, RG540_CH22070, RG540_PA15080.
5,10-Methenyltetrahydrofolate => Folinic acid. Folinic acid <=> 5,10-Methenyltetrahydrofolate + H2O (R02300, EC 2.1.2.10). Catalysed by glycine cleavage system T protein (aminomethyltransferase): RG540_CH19140.
Folinic acid => 5,10-Methenyltetrahydrofolate. ATP + Folinic acid + H+ <=> ADP + Orthophosphate + 5,10-Methenyltetrahydrofolate (R02301, EC 6.3.3.2). Catalysed by 5-formyltetrahydrofolate cyclo-ligase: RG540_CH30150.
5,10-Methenyltetrahydrofolate => Tetrahydrofolate. 5'-Phosphoribosylglycinamide + 5,10-Methenyltetrahydrofolate + H2O <=> 5'-Phosphoribosyl-N-formylglycinamide + Tetrahydrofolate (R04326, EC 2.1.2.2). Catalysed by phosphoribosylglycinamide formyltransferase 1: RG540_CH10890.
10-Formyltetrahydrofolate => Tetrahydrofolate. 10-Formyltetrahydrofolate + H2O <=> Formate + Tetrahydrofolate (R00944, EC 3.5.1.10). Catalysed by formyltetrahydrofolate deformylase: RG540_CH39390, RG540_PA06830, RG540_PA15090.
10-Formyltetrahydrofolate => Tetrahydrofolate. L-Methionyl-tRNA + 10-Formyltetrahydrofolate <=> Tetrahydrofolate + N-Formylmethionyl-tRNA (R03940, EC 2.1.2.9). Catalysed by methionyl-tRNA formyltransferase: RG540_CH00540.
10-Formyltetrahydrofolate <=> Tetrahydrofolate. 10-Formyltetrahydrofolate + 5'-Phosphoribosylglycinamide <=> Tetrahydrofolate + 5'-Phosphoribosyl-N-formylglycinamide (R04325, EC 2.1.2.2). Catalysed by phosphoribosylglycinamide formyltransferase 1: RG540_CH10890.
10-Formyltetrahydrofolate <=> Tetrahydrofolate. 10-Formyltetrahydrofolate + 1-(5'-Phosphoribosyl)-5-amino-4-imidazolecarboxamide <=> Tetrahydrofolate + 1-(5'-Phosphoribosyl)-5-formamido-4-imidazolecarboxamide (R04560, EC 2.1.2.3). Catalysed by phosphoribosylaminoimidazolecarboxamide formyltransferase / IMP cyclohydrolase: RG540_CH40200.
Folate => Tetrahydrofolate. Tetrahydrofolate + 2 NAD+ <=> Folate + 2 NADH + 2 H+ (R00937, EC 1.5.1.3). Catalysed by dihydrofolate reductase: RG540_CH21310.
Folate => Tetrahydrofolate. Tetrahydrofolate + 2 NADP+ <=> Folate + 2 NADPH + 2 H+ (R00940, EC 1.5.1.3). Catalysed by dihydrofolate reductase: RG540_CH21310.
Folate <=> Dihydrofolate. Dihydrofolate + NAD+ <=> Folate + NADH + H+ (R02235, EC 1.5.1.3). Catalysed by dihydrofolate reductase: RG540_CH21310.
Folate <=> Dihydrofolate. Dihydrofolate + NADP+ <=> Folate + NADPH + H+ (R02236, EC 1.5.1.3). Catalysed by dihydrofolate reductase: RG540_CH21310.

[Modules complete in this genome]
Tetrahydrofolate biosynthesis, GTP => THF (M00126)
C1-unit interconversion, prokaryotes (M00140)
Betaine biosynthesis, choline => betaine (M00555)
Glycine cleavage system (M00621)
